# C5-Branched dibasic acid metabolism - Sphingomonas sp. MM-1
KEGG pathway sphm00660
Organism: Sphingomonas sp. MM-1 (Prokaryotes > Bacteria > Alphaproteobacteria > Sphingomonas)
Projected from a reference pathway through KEGG orthologs, so not all of it need apply to this organism.
Class: Metabolism > Carbohydrate metabolism

Isoleucine biosynthesis, pyruvate => 2-oxobutanoate (module M00535, partly present):
(1) Pyruvate => (R)-2-Methylmalate. Reaction R07399. No gene is listed for this step.
(2) (R)-2-Methylmalate <=> 2-Methylmaleate. (R)-2-Methylmalate <=> 2-Methylmaleate + H2O (R03896, EC 4.2.1.35). Catalysed by 3-isopropylmalate/(R)-2-methylmalate dehydratase large subunit: G432_00405, G432_17330; 3-isopropylmalate/(R)-2-methylmalate dehydratase small subunit: G432_00400, leuD (G432_17340).
(3) 2-Methylmaleate <=> D-erythro-3-Methylmalate. 2-Methylmaleate + H2O <=> D-erythro-3-Methylmalate (R03898, EC 4.2.1.35). Catalysed by 3-isopropylmalate/(R)-2-methylmalate dehydratase large subunit: G432_00405, G432_17330; 3-isopropylmalate/(R)-2-methylmalate dehydratase small subunit: G432_00400, leuD.
(4) D-erythro-3-Methylmalate <=> 2-Oxobutanoate. 2-Oxobutanoate + CO2 + NADH + H+ <=> D-erythro-3-Methylmalate + NAD+ (R00994, EC 1.1.1.85). Catalysed by 3-isopropylmalate dehydrogenase: G432_02220.

Further reactions:
* Pyruvate => (S)-2-Acetolactate. (S)-2-Acetolactate + CO2 <=> 2 Pyruvate (R00226, EC 2.2.1.6). Catalysed by acetolactate synthase I/II/III large subunit: G432_14070, G432_14435, G432_10855; acetolactate synthase I/III small subunit: ilvH (G432_14430).
* Itaconate <=> Itaconyl-CoA. ATP + Itaconate + CoA <=> ADP + Orthophosphate + Itaconyl-CoA (R02404, EC 6.2.1.5). Catalysed by succinyl-CoA synthetase alpha subunit: G432_03960; succinyl-CoA synthetase beta subunit: sucC (G432_10020).
* Itaconyl-CoA <=> Itaconate. Succinyl-CoA + Itaconate <=> Succinate + Itaconyl-CoA (R02407, EC 2.8.3.-). Catalysed by itaconate CoA-transferase: G432_15630.
* (3S)-Citramalyl-CoA <=> Pyruvate. (3S)-Citramalyl-CoA <=> Acetyl-CoA + Pyruvate (R00237, EC 4.1.3.25). Catalysed by (S)-citramalyl-CoA lyase: G432_00485.
* (3S)-Citramalyl-CoA <=> Itaconyl-CoA. (3S)-Citramalyl-CoA <=> Itaconyl-CoA + H2O (R02491, EC 4.2.1.56). Catalysed by itaconyl-CoA hydratase: G432_00490.
